A KEGG organism pathway
Organism: Bifidobacterium longum DJO10A (Prokaryotes > Bacteria > Actinomycetota > Bifidobacterium)
Projected from a reference pathway through KEGG orthologs, so not all of it need apply to this organism.

Interactions and regulation (reference wiring, genes placed by orthology)
Key: -> activation, -| inhibition, => induced expression, =| repressed expression, --- binding, -+- dissociation, ..> indirect effect, -/- lost interaction, ... state change.
Orthophosphate is linked to vicK/BLD_1781 [senX3] (relation type not given)
vicK/BLD_1781 [senX3] -> BLD_1073 [regX3] (phosphorylation)
BLD_1073 [regX3] => pstS; vicK/BLD_1781 [senX3]
baeS2 -> BLD_0042 [mtrA] (phosphorylation)
BLD_0042 [mtrA] => dnaA
glnD -> glnK

Genes
glnD (BLD_1234): protein-P-II uridylyltransferase [K00990; EC 2.7.7.59]
glnA1 (BLD_0159): Glutamine synthetase [K01915; EC 6.3.1.2]
glnA2 (BLD_0828): Glutamine synthetase [K01915; EC 6.3.1.2]
pstS (BLD_1072): phosphate transport system substrate-binding protein [K02040]
cpaF (BLD_1297): Flp pilus assembly protein ATPase component [K02283; EC 7.4.2.8]
dnaA (BLD_1436): chromosomal replication initiator protein [K02313]
glnK (BLD_1235): nitrogen regulatory protein P-II 1 [K04751]
baeS2 (BLD_0043): Signal transduction histidine kinase [K07654; EC 2.7.13.3]
BLD_0042: two-component system, OmpR family, response regulator MtrA [K07670]
vicK (BLD_1074): Signal transduction histidine kinase [K07768; EC 2.7.13.3]
BLD_1781: Signal transduction histidine kinase [K07768; EC 2.7.13.3]
BLD_1073: two-component system, OmpR family, response regulator RegX3 [K07776]
BLD_1405: MFS transporter, OFA family, oxalate/formate antiporter [K08177]
degQ (BLD_1353): putative serine protease PepD [K08372; EC 3.4.21.-]
crp (BLD_0979): CRP/FNR family transcriptional regulator, cyclic AMP receptor protein [K10914]
tadB (BLD_1296): tight adherence protein B [K12510]
tadC (BLD_1295): tight adherence protein C [K12511]
wzb (BLD_1791): Protein-tyrosine-phosphatase [K25307; EC 3.1.3.48]

The pathway described above: Two-component system - Bifidobacterium longum DJO10A
KEGG pathway blj02020
Class: Environmental Information Processing > Signal transduction
